AGORA2 Enterococcus faecium 2006 70 121: Squalene and cholesterol synthesis
Organism: Enterococcus faecium 2006 70 121
5 reactions and 5 genes.

1. Hydroxymethylglutaryl CoA synthase (HMGCOAS), EC 2.3.3.10
   CoA + H+ + Hydroxymethylglutaryl-CoA ⇌ Acetoacetyl-CoA + Acetyl-CoA + H2O  (cytosol)
   Genes: SE1_RS09760
   MetaNetX MNXR100660

2. Mevalonate Kinase (ATP) Cytosol (MEVK1c)
   ATP + (R)-mevalonate → (R)-5-phosphonatomevalonate(3-) + ADP + H+  (cytosol)
   Genes: SE1_RS13175
   MetaNetX MNXR3507

3. Phosphomevalonate Kinase, Cytosol (PMEVKc)
   (R)-5-phosphonatomevalonate(3-) + ATP → (R)-5-Diphosphomevalonate + ADP  (cytosol)
   Genes: SE1_RS13185
   MetaNetX MNXR69766

4. Diphosphomevalonate Decarboxylase, Cytosol (DPMVDc)
   (R)-5-Diphosphomevalonate + ATP → ADP + CO2 + Isopentenyl diphosphate + phosphate  (cytosol)
   Genes: SE1_RS13180
   MetaNetX MNXR68753

5. Isopentenyl-Diphosphate D-Isomerase (IPDDI), EC 5.3.3.2
   Isopentenyl diphosphate ⇌ Dimethylallyl diphosphate  (cytosol)
   Genes: SE1_RS13190
   Rhea 23287; KEGG R01123; MetaNetX MNXR100796